YT_bin_42_pep (JianfengLiu1/Biohydrogen_GEMs_iMeta): Amino Acid Metabolism
Organism: an organism or community that the file does not name
27 reactions and 5 genes.
The model file names no subsystems; reactions are grouped by the subsystem or pathway that their identifiers have in BiGG, VMH, KEGG or MetaCyc, so a group may be only a fragment of its pathway.

1. O3-Acetyl-L-serine acetate-lyase (adding hydrogen sulfide) (ACSERHS)
   O-Acetyl-L-serine + Reduced thioredoxin + Thiosulfate → Acetate + L-Cysteine + Sulfite + Oxidized thioredoxin + H+  (cytosol)

2. Aminopeptidase (AMPEP1)
   Gly asn L + H2O ⇌ L-Asparagine + Glycine  (cytosol)
   Genes: YT_bin_42_GM000988

3. Aminopeptidase (AMPEP10)
   Gly asp L + H2O ⇌ L-Aspartate + Glycine  (cytosol)
   Genes: YT_bin_42_GM000988

4. Aminopeptidase (AMPEP13)
   Ala L asp L + H2O ⇌ L-Alanine + L-Aspartate  (cytosol)
   Genes: YT_bin_42_GM000988

5. Aminopeptidase (AMPEP14)
   H2O + H+ + Met L ala L C8H16N2O3S ⇌ L-Alanine + L-Methionine  (cytosol)
   Genes: YT_bin_42_GM000988

6. Aminopeptidase (AMPEP5)
   Ala L glu L + H2O ⇌ L-Alanine + L-Glutamate  (cytosol)
   Genes: YT_bin_42_GM000988

7. Aminopeptidase (AMPEP8)
   Gly glu L + H2O ⇌ L-Glutamate + Glycine  (cytosol)
   Genes: YT_bin_42_GM000988

8. Ornithine transacetylase (ORNTAC), EC 2.3.1.35
   N2-Acetyl-L-ornithine + L-Glutamate ⇌ N-Acetyl-L-glutamate + Ornithine  (cytosol)

9. Argininosuccinate synthase, reversible (ARGSS2)
   L-Aspartate + ATP + L-Citrulline → AMP + N(omega)-(L-Arginino)succinate + Diphosphate  (cytosol)

10. Aminopeptidase (AMPEP11)
   Gly pro L C7H12N2O3 + H2O → Glycine + H+ + L-Proline  (cytosol)
   Genes: YT_bin_42_GM000988

11. Proline oxidase (L-proline, NADP) (PRO1y), EC 1.5.1.2
   NADP+ + L-Proline → 1-Pyrroline-5-carboxylate + 2 H+ + NADPH  (cytosol)
   Genes: YT_bin_42_GM001468

12. Pyrroline-5-carboxylate reductas (NAD) (P5CR2)
   1-Pyrroline-5-carboxylate + H+ + NADH → NAD+ + L-Proline  (cytosol)

13. Aminopeptidase (AMPEP15)
   H2O + Proline-histidine-glutamine tripeptide → L-Glutamate + L-Histidine + L-Proline  (cytosol)
   Genes: YT_bin_42_GM000988

14. Aminopeptidase (AMPEP18)
   H2O + Serine-glutamine-glycine tripeptide → L-Glutamate + Glycine + L-Serine  (cytosol)
   Genes: YT_bin_42_GM000988

15. 5-methyltetrahydropteroyltriglutamate methyltransferase (MHPGLUT2)
   S-Adenosyl-L-homocysteine + H+ + 5 Methyltetrahydropteroyltri L glutamate C25H36N8O12 ⇌ S-Adenosyl-L-methionine + Tetrahydropteroyltri L glutamate C24H34N8O12  (cytosol)

16. Pyridoxal-5-phosphate synthase (PLPS)
   Glyceraldehyde 3-phosphate + L-Glutamine + Alpha-D-Ribose 5-phosphate → L-Glutamate + 3 H2O + H+ + Phosphate + Pyridoxal 5'-phosphate  (cytosol)
   Genes: YT_bin_42_GM001165 or (YT_bin_42_GM001165 and YT_bin_42_GM001166)

17. Pyridoxal-5-phosphate synthase (PLPS_1)
   Glyceraldehyde 3-phosphate + L-Glutamine + D-Ribulose 5-phosphate → L-Glutamate + 3 H2O + H+ + Phosphate + Pyridoxal 5'-phosphate  (cytosol)
   Genes: YT_bin_42_GM001165

18. PUTA3, EC 1.2.1.88, 1.5.1.12
   L-Glutamate 5-semialdehyde + H2O + NAD+ → L-Glutamate + 2 H+ + NADH  (cytosol)
   Genes: YT_bin_42_GM001468

19. Phosphoserine:homoserine phosphotransferase (STPT1)
   L-Homoserine + O-Phospho-L-serine → O-Phospho-L-homoserine + L-Serine  (cytosol)

20. Threonine synthase (THRS_2)
   H2O + O-Phospho-L-homoserine → Phosphate + L-Threonine  (cytosol)
   Genes: YT_bin_42_GM000617

21. Histidinol-phosphatase (HISTP_1)
   H2O + L-Histidinol phosphate → H+ + L-Histidinol + Phosphate  (cytosol)

22. Citramalate synthase (CITMS)
   Acetyl-CoA + H2O + Pyruvate → Citramalate + CoA + H+  (cytosol)

23. Citramalate dehydratase (CITCIa)
   Citramalate ⇌ Citraconate + H2O  (cytosol)

24. 3-methylmalate hydratase (CITCIb), EC 4.2.1.35
   Citraconate + H2O ⇌ D-erythro-3-Methylmalate  (cytosol)

25. Aspartate-semialdehyde dehydrogenase (ASAD_1)
   4-Phospho-L-aspartate + NADPH ⇌ L-Aspartate 4-semialdehyde + NADP+ + Phosphate  (cytosol)

26. Shikimate kinase (SHKK_1)
   ATP + Shikimate → ADP + Shikimate 5-phosphate  (cytosol)

27. 3-phosphoshikimate 1-carboxyvinyltransferase (PSCVT_1)
   Shikimate 5-phosphate + Phosphoenolpyruvate ⇌ 5-O-(1-Carboxyvinyl)-3-phosphoshikimate + H+ + Phosphate  (cytosol)

Genes: YT_bin_42_GM000988, YT_bin_42_GM001165, YT_bin_42_GM001166, YT_bin_42_GM001468, YT_bin_42_GM000617